Amino sugar and nucleotide sugar metabolism in Streptococcus mitis
Subsystem of 28037.212 (emmamglass/ProbioticsAndWomensHealth), a genome-scale metabolic model of Streptococcus mitis. It holds 15 reactions and 21 genes.
The model file names no subsystems; reactions are grouped by the subsystem or pathway that their identifiers have in BiGG, VMH, KEGG or MetaCyc, so a group may be only a fragment of its pathway.
Gene identifiers with a prefix, such as fbe:FF125_09250, appear to be sequence matches in KEGG and can belong to other species.

reaction | equation | compartment | EC | gene rule | PMID
rxn15005_c: chitobiose N-acetylglucosaminohydrolase | Chitobiose + H2O <-> 2 N-Acetyl-beta-D-glucosamine | cytosol | 3.2.1.52 | fbe:FF125_09250 or abra:BN85314460 or sgw:D7D53_08765 or sgw:D7D53_09465 or rmr:Rmar_0925 | -
rxn15267_c: N-Acetylneuraminate pyruvate-lyase (N-acetyl-D-mannosamine-forming) | 5-acetamido-3,5-dideoxy-D-glycero-beta-D-galacto-non-2-ulopyranosonate <-> N-Acetyl-D-mannosamine + Pyruvate | cytosol | 4.1.3.3 | spw:SPCG_0850 or std:SPPN_08165 | -
rxn01506_c: N-Acetyl-D-glucosamine 6-phosphate 2-epimerase | N-Acetyl-D-glucosamine 6-phosphate <-> N-Acetylmannosamine 6-phosphate | cytosol | 5.1.3.9 | len:LEP3755_23670 or sgw:D7D53_06215 or spw:SPCG_0849 | -
rxn15146_c: CTP:N-acetylneuraminate cytidylyltransferase | 5-acetamido-3,5-dideoxy-D-glycero-beta-D-galacto-non-2-ulopyranosonate + CTP -> CMP-N-acetylneuraminate + PPi + H+ | cytosol | 2.7.7.43 | sgw:D7D53_08705 | -
rxn02943_c: Ctp:N-Glycoloylneuraminate Cytidylyltransferase | NeuNGc + CTP -> CMP-NeuNGc + PPi + H+ | cytosol | 2.7.7.43 | sgw:D7D53_08705 | -
rxn02285_c: UDP-N-acetylmuramate:NADP+ oxidoreductase | UDP-MurNAc + NADP <-> NADPH + H+ + UDP-N-acetylglucosamine enolpyruvate | cytosol | 1.1.1.158, 1.3.1.98 | sgw:D7D53_05355 | -
rxn02284_c: UDP-N-acetylmuramate:NADP+ oxidoreductase | UDP-MurNAc + NAD <-> NADH + H+ + UDP-N-acetylglucosamine enolpyruvate | cytosol | 1.1.1.158, 1.3.1.98 | sgw:D7D53_05355 | -
rxn07474_c: rxn07474 | UDP-L-Ara4O + L-Glutamate <-> UDP-L-Ara4N + 2-Oxoglutarate | cytosol | 2.6.1.87, 2.6.1.92 | ded:DHBDCA_p2675 | -
rxn01484_c: N-Acetyl-D-glucosamine-6-phosphate amidohydrolase | H2O + N-Acetyl-D-glucosamine 6-phosphate <-> Acetate + D-Glucosamine phosphate | cytosol | 3.5.1.25 | smb:smi_0202 | -
rxn15061_c: D-Glucosamine-6-Phosphate Aminohydrolase (Ketol Isomerizing) | D-Glucosamine phosphate + H2O <-> NH3 + 6-O-phosphonato-beta-D-fructofuranose | cytosol | 3.5.99.6 | strn:SNAG_0674 | -
rxn32450_c: Phosphoglucosamine Mutase | D-Glucosamine phosphate <-> D-Glucosamine1-phosphate | cytosol | 5.4.2.10 | sgw:D7D53_05920 | -
rxn30020_c: Glucosamine-1-Phosphate N-Acetyltransferase | Acetyl-CoA + D-Glucosamine1-phosphate -> CoA + H+ + N-Acetyl-D-glucosamine1-phosphate | cytosol | 2.3.1.157 | sgw:D7D53_03005 | -
rxn30068_c: Udp-N-Acetylglucosamine Diphosphorylase | N-Acetyl-D-glucosamine1-phosphate + UTP <-> PPi + UDP-N-acetylglucosamine | cytosol | 2.7.7.23 | sgw:D7D53_03005 | -
rxn00461_c: Phosphoenolpyruvate:Udp-N-Acetyl-D-Glucosamine 1-Carboxyvinyl-Transferase | UDP-N-acetylglucosamine + Phosphoenolpyruvate -> UDP-N-acetylglucosamine enolpyruvate + Phosphate | cytosol | 2.5.1.7 | sgw:D7D53_03510 or sgw:D7D53_07560 or pak:HMPREF0675_4289 | -
rxn16543_c: Udp-N-Acetylglucosamine Hydro-Lyase (Inverting; Udp-2-Acetamido-2,6-Dideoxy-Beta-L-Arabino-Hexos-4-Ulose-Forming) | UDP-N-acetylglucosamine -> UDP-2-acetamido-2,6-dideoxy-beta-L-arabino-4-hexulose + H2O | cytosol | 4.2.1.115 | gah:GAH_01467 | -